Psychrobacter_cryohalolentis_S28_bc23_testmultiplegenomes (TheMEMOLab/SalmonMicrobialGenomeAtlas_SMGA): Citrate cycle (TCA cycle)
Organism: Psychrobacter cryohalolentis
11 reactions and 12 genes.
The model file names no subsystems; reactions are grouped by the subsystem or pathway that their identifiers have in BiGG, VMH, KEGG or MetaCyc, so a group may be only a fragment of its pathway.

reaction | equation | compartment | EC | gene rule | PMID
R_rxn00248: S malate NAD plus oxidoreductase | NAD+ + L-Malate <-> H+ + NADH + Oxaloacetate | cytosol | 1.1.1.299, 1.1.1.37 | Psychrobacter_cryohalolentis_S28_bc23__testmultiplegenomes.RAST.CDS.2213 | -
R_rxn00256: acetyl CoA oxaloacetate C acetyltransferase thioester hydrolysing | H2O + Acetyl-CoA + Oxaloacetate -> H+ + CoA + Citrate | cytosol | 2.3.3.1, 2.3.3.16, 2.3.3.3 | Psychrobacter_cryohalolentis_S28_bc23__testmultiplegenomes.RAST.CDS.110 | -
R_rxn00974: citrate hydro lyase cis aconitate forming | Citrate <-> H2O + Cis-Aconitate | cytosol | 4.2.1.3, 4.2.1.4 | Psychrobacter_cryohalolentis_S28_bc23__testmultiplegenomes.RAST.CDS.2554 or Psychrobacter_cryohalolentis_S28_bc23__testmultiplegenomes.RAST.CDS.817 | -
R_rxn01388: isocitrate hydro lyase cis aconitate forming | Isocitrate <-> H2O + Cis-Aconitate | cytosol | 4.2.1.3 | Psychrobacter_cryohalolentis_S28_bc23__testmultiplegenomes.RAST.CDS.2554 or Psychrobacter_cryohalolentis_S28_bc23__testmultiplegenomes.RAST.CDS.817 | -
R_rxn00285: Succinate CoA ligase ADP forming | ATP + CoA + Succinate <-> ADP + Phosphate + Succinyl-CoA | cytosol | 6.2.1.5 | Psychrobacter_cryohalolentis_S28_bc23__testmultiplegenomes.RAST.CDS.119 and Psychrobacter_cryohalolentis_S28_bc23__testmultiplegenomes.RAST.CDS.118 | -
R_rxn01872: succinyl CoA enzyme N6 dihydrolipoyllysine S succinyltransferase | Succinyl-CoA + Dihydrolipoamide <-> CoA + S-Succinyldihydrolipoamide | cytosol | 2.3.1.61 | Psychrobacter_cryohalolentis_S28_bc23__testmultiplegenomes.RAST.CDS.116 | -
R_rxn02376: R03316 | 3-Carboxy-1-hydroxypropyl-ThPP + Lipoamide <-> Thiamine diphosphate + S-Succinyldihydrolipoamide | cytosol | 1.2.4.2 | Psychrobacter_cryohalolentis_S28_bc23__testmultiplegenomes.RAST.CDS.115 | -
R_rxn00441: R00621 | H+ + Thiamine diphosphate + 2-Oxoglutarate -> CO2 + 3-Carboxy-1-hydroxypropyl-ThPP | cytosol | 1.2.4.2 | Psychrobacter_cryohalolentis_S28_bc23__testmultiplegenomes.RAST.CDS.115 | -
R_rxn00799: S malate hydro lyase fumarate forming | L-Malate <-> H2O + Fumarate | cytosol | 4.2.1.2 | Psychrobacter_cryohalolentis_S28_bc23__testmultiplegenomes.RAST.CDS.2051 | -
R_rxn01387: Isocitrate NADP plus oxidoreductase | NADP+ + Isocitrate <-> H+ + NADPH + Oxalatosuccinate(3-) | cytosol | 1.1.1.42 | Psychrobacter_cryohalolentis_S28_bc23__testmultiplegenomes.RAST.CDS.346 or Psychrobacter_cryohalolentis_S28_bc23__testmultiplegenomes.RAST.CDS.344 or Psychrobacter_cryohalolentis_S28_bc23__testmultiplegenomes.RAST.CDS.345 | -
R_rxn00199: oxalosuccinate carboxy lyase 2 oxoglutarate forming | H+ + Oxalatosuccinate(3-) -> CO2 + 2-Oxoglutarate | cytosol | 1.1.1.42, 4.1.1.- | Psychrobacter_cryohalolentis_S28_bc23__testmultiplegenomes.RAST.CDS.344 or Psychrobacter_cryohalolentis_S28_bc23__testmultiplegenomes.RAST.CDS.346 or Psychrobacter_cryohalolentis_S28_bc23__testmultiplegenomes.RAST.CDS.345 | -